A KEGG organism pathway
Organism: Entomomonas sp. E2T0 (Prokaryotes > Bacteria > other Gammaproteobacteria > Entomomonas)
The steps and any description are KEGG's general ones. This genome's genes are matched to them by orthology.
Only part of this genome's gene assignments is listed here. (part 4 of 5)

## Further reactions
* trans-Hex-2-enoyl-CoA <=> (S)-Hydroxyhexanoyl-CoA. (S)-Hydroxyhexanoyl-CoA <=> trans-Hex-2-enoyl-CoA + H2O (R04749, EC 4.2.1.17). Catalysed by 3-hydroxyacyl-CoA dehydrogenase / enoyl-CoA hydratase / 3-hydroxybutyryl-CoA epimerase / enoyl-CoA isomerase: fadB.
* (S)-Hydroxyhexanoyl-CoA <=> 3-Oxohexanoyl-CoA. (S)-Hydroxyhexanoyl-CoA + NAD+ <=> 3-Oxohexanoyl-CoA + NADH + H+ (R04748, EC 1.1.1.35). Catalysed by 3-hydroxyacyl-CoA dehydrogenase / enoyl-CoA hydratase / 3-hydroxybutyryl-CoA epimerase / enoyl-CoA isomerase: fadB.
* 3-Oxohexanoyl-CoA <=> Butanoyl-CoA + Acetyl-CoA. Acetyl-CoA + Butanoyl-CoA <=> CoA + 3-Oxohexanoyl-CoA (R01177, EC 2.3.1.9). Catalysed by acetyl-CoA C-acetyltransferase: MTZ49_06775.
* Crotonoyl-CoA <=> (S)-3-Hydroxybutanoyl-CoA. (S)-3-Hydroxybutanoyl-CoA <=> Crotonoyl-CoA + H2O (R03026, EC 4.2.1.17). Catalysed by 3-hydroxyacyl-CoA dehydrogenase / enoyl-CoA hydratase / 3-hydroxybutyryl-CoA epimerase / enoyl-CoA isomerase: fadB.
* (S)-3-Hydroxybutanoyl-CoA <=> Acetoacetyl-CoA. (S)-3-Hydroxybutanoyl-CoA + NAD+ <=> Acetoacetyl-CoA + NADH + H+ (R01975, EC 1.1.1.35). Catalysed by 3-hydroxyacyl-CoA dehydrogenase / enoyl-CoA hydratase / 3-hydroxybutyryl-CoA epimerase / enoyl-CoA isomerase: fadB.
* Acetoacetyl-CoA <=> Acetyl-CoA. 2 Acetyl-CoA <=> CoA + Acetoacetyl-CoA (R00238, EC 2.3.1.9). Catalysed by acetyl-CoA C-acetyltransferase: MTZ49_06775.
* 3-Hydroxypropionyl-CoA <=> Propenoyl-CoA. 3-Hydroxypropionyl-CoA <=> Propenoyl-CoA + H2O (R03045, EC 4.2.1.17). Catalysed by 3-hydroxyacyl-CoA dehydrogenase / enoyl-CoA hydratase / 3-hydroxybutyryl-CoA epimerase / enoyl-CoA isomerase: fadB.
* 2-Oxoglutarate <=> L-Glutamate. L-Glutamate + NADP+ + H2O <=> 2-Oxoglutarate + Ammonia + NADPH + H+ (R00248, EC 1.4.1.13). Catalysed by glutamate synthase (NADPH) large chain: gltB (MTZ49_02600); glutamate synthase (NADPH) small chain: MTZ49_02605.
* D-Erythrose 4-phosphate + Glycerone phosphate <=> Sedoheptulose 1,7-bisphosphate. Sedoheptulose 1,7-bisphosphate <=> Glycerone phosphate + D-Erythrose 4-phosphate (R01829, EC 4.1.2.13). Catalysed by fructose-bisphosphate aldolase, class II: fba.
* 5'-Methylthioadenosine <=> S-Methyl-5-thio-D-ribose 1-phosphate. 5'-Methylthioadenosine + Orthophosphate <=> Adenine + S-Methyl-5-thio-D-ribose 1-phosphate (R01402, EC 2.4.2.28). Catalysed by purine-nucleoside/S-methyl-5'-thioadenosine phosphorylase / adenosine deaminase: pgeF.
* 4-Methylthio-2-oxobutanoic acid <=> L-Methionine. 4-Methylthio-2-oxobutanoic acid + L-Glutamate <=> L-Methionine + 2-Oxoglutarate (R07396, EC 2.6.1.57). Catalysed by aromatic-amino-acid transaminase: MTZ49_04210, MTZ49_10195.
* Cobalt-factor III <=> Cobalt-precorrin 4. S-Adenosyl-L-methionine + Cobalt-factor III + Reduced acceptor <=> S-Adenosyl-L-homocysteine + Cobalt-precorrin 4 + Acceptor (R11580, EC 2.1.1.272). Catalysed by precorrin-3B C17-methyltransferase / cobalt-factor III methyltransferase: cobJ (MTZ49_08600).
* Cobalt-precorrin 5A <=> Cobalt-precorrin 5B. Cobalt-precorrin 5A + H2O <=> Cobalt-precorrin 5B + Acetaldehyde (R07772, EC 3.7.1.12). Catalysed by cobalt-precorrin 5A hydrolase: cbiG (MTZ49_08595).
* Cobalt-precorrin 5B <=> Cobalt-precorrin 6. Cobalt-precorrin 5B + S-Adenosyl-L-methionine <=> Cobalt-precorrin 6 + S-Adenosyl-L-homocysteine (R07773, EC 2.1.1.195). Catalysed by cobalt-precorrin-5B (C1)-methyltransferase: cbiD (MTZ49_08575).
* Cobalt-precorrin 6 <=> Cobalt-dihydro-precorrin 6. Cobalt-precorrin 6 + NADH + H+ <=> Cobalt-dihydro-precorrin 6 + NAD+ (R05812, EC 1.3.1.106). Catalysed by precorrin-6A/cobalt-precorrin-6A reductase: cobK (MTZ49_08605).
* Cobalt-dihydro-precorrin 6 <=> Cobalt-precorrin 7. Cobalt-dihydro-precorrin 6 + S-Adenosyl-L-methionine <=> Cobalt-precorrin 7 + S-Adenosyl-L-homocysteine + CO2 (R07774, EC 2.1.1.196). Catalysed by cobalt-precorrin-6B (C15)-methyltransferase: MTZ49_08585.
* Phosphoenolpyruvate <=> Pyruvate. ATP + Pyruvate <=> ADP + Phosphoenolpyruvate (R00200, EC 2.7.1.40). Catalysed by pyruvate kinase: pyk (MTZ49_04640), pyk (MTZ49_08800).
* 5-Aminopentanoate <=> 5-Oxopentanoate. 5-Aminopentanoate + 2-Oxoglutarate <=> 5-Oxopentanoate + L-Glutamate (R02274, EC 2.6.1.48). Catalysed by 4-aminobutyrate aminotransferase / (S)-3-amino-2-methylpropionate transaminase / 5-aminovalerate transaminase: MTZ49_12110; 5-aminovalerate/4-aminobutyrate aminotransferase: gabT (MTZ49_14895).
* Glutaryl-CoA <=> Crotonoyl-CoA. Glutaryl-CoA + Electron-transferring flavoprotein <=> Crotonoyl-CoA + Reduced electron-transferring flavoprotein + CO2 (R02488, EC 1.3.8.6). Catalysed by glutaryl-CoA dehydrogenase: MTZ49_05715.
* Precorrin 3B <=> Precorrin 4. S-Adenosyl-L-methionine + Precorrin 3B <=> S-Adenosyl-L-homocysteine + Precorrin 4 (R05180, EC 2.1.1.131). Catalysed by precorrin-3B C17-methyltransferase / cobalt-factor III methyltransferase: cobJ.
* Precorrin 6X <=> Precorrin 6Y. Precorrin 6Y + NADP+ <=> Precorrin 6X + NADPH + H+ (R05150, EC 1.3.1.54). Catalysed by precorrin-6A/cobalt-precorrin-6A reductase: cobK.
* D-Glycerate <=> 2-Phospho-D-glycerate. D-Glycerate + ATP <=> 2-Phospho-D-glycerate + ADP (R08572, EC 2.7.1.165). Catalysed by glycerate 2-kinase: MTZ49_05505.
* GTP <=> 2,5-Diamino-6-(5-phospho-D-ribosylamino)pyrimidin-4(3H)-one. GTP + 4 H2O <=> Formate + 2,5-Diamino-6-(5-phospho-D-ribosylamino)pyrimidin-4(3H)-one + 2 Orthophosphate (R00425, EC 3.5.4.25). Catalysed by GTP cyclohydrolase II: ribA (MTZ49_04600); 3,4-dihydroxy 2-butanone 4-phosphate synthase / GTP cyclohydrolase II: ribBA (MTZ49_06530).
* 2,5-Diamino-6-(5-phospho-D-ribosylamino)pyrimidin-4(3H)-one <=> 5-Amino-6-(5'-phosphoribosylamino)uracil. 2,5-Diamino-6-(5-phospho-D-ribosylamino)pyrimidin-4(3H)-one + H2O <=> 5-Amino-6-(5'-phosphoribosylamino)uracil + Ammonia (R03459, EC 3.5.4.26). Catalysed by diaminohydroxyphosphoribosylaminopyrimidine deaminase / 5-amino-6-(5-phosphoribosylamino)uracil reductase: ribD (MTZ49_07775).
* 5-Amino-6-(5'-phosphoribosylamino)uracil <=> 5-Amino-6-(5'-phospho-D-ribitylamino)uracil. 5-Amino-6-(5'-phospho-D-ribitylamino)uracil + NADP+ <=> 5-Amino-6-(5'-phosphoribosylamino)uracil + NADPH + H+ (R03458, EC 1.1.1.193). Catalysed by diaminohydroxyphosphoribosylaminopyrimidine deaminase / 5-amino-6-(5-phosphoribosylamino)uracil reductase: ribD.
* D-Ribulose 5-phosphate <=> L-3,4-Dihydroxybutan-2-one 4-phosphate. D-Ribulose 5-phosphate <=> L-3,4-Dihydroxybutan-2-one 4-phosphate + Formate (R07281, EC 4.1.99.12). Catalysed by 3,4-dihydroxy 2-butanone 4-phosphate synthase: ribB (MTZ49_03070); 3,4-dihydroxy 2-butanone 4-phosphate synthase / GTP cyclohydrolase II: ribBA.
* 5-Amino-6-(1-D-ribitylamino)uracil + L-3,4-Dihydroxybutan-2-one 4-phosphate <=> 6,7-Dimethyl-8-(D-ribityl)lumazine. 5-Amino-6-(1-D-ribitylamino)uracil + L-3,4-Dihydroxybutan-2-one 4-phosphate <=> 6,7-Dimethyl-8-(D-ribityl)lumazine + 2 H2O + Orthophosphate (R04457, EC 2.5.1.78). Catalysed by 6,7-dimethyl-8-ribityllumazine synthase: ribE (MTZ49_06535).
* Demethylmenaquinol <=> Menaquinol. Demethylmenaquinol + S-Adenosyl-L-methionine <=> Menaquinol + S-Adenosyl-L-homocysteine (R09736, EC 2.1.1.163). Catalysed by demethylmenaquinone methyltransferase / 2-methoxy-6-polyprenyl-1,4-benzoquinol methylase: ubiE.
* Coproporphyrin III <=> Fe-coproporphyrin III. Fe-coproporphyrin III + 2 H+ <=> Coproporphyrin III + Fe2+ (R11329, EC 4.99.1.9). Catalysed by protoporphyrin/coproporphyrin ferrochelatase: hemH.
* (Z)-But-2-ene-1,2,3-tricarboxylate <=> (2S,3R)-3-Hydroxybutane-1,2,3-tricarboxylate. (2S,3R)-3-Hydroxybutane-1,2,3-tricarboxylate <=> (Z)-But-2-ene-1,2,3-tricarboxylate + H2O (R04425, EC 4.2.1.99). Catalysed by aconitate hydratase 2 / 2-methylisocitrate dehydratase: acnB; aconitate hydratase A / 2-methylisocitrate dehydratase: acnA.
* (2S,3R)-3-Hydroxybutane-1,2,3-tricarboxylate <=> Succinate. (2S,3R)-3-Hydroxybutane-1,2,3-tricarboxylate <=> Pyruvate + Succinate (R00409, EC 4.1.3.30). Catalysed by isocitrate/methylisocitrate lyase: aceA.
* Glycine <=> 5-Aminolevulinate. Succinyl-CoA + Glycine <=> 5-Aminolevulinate + CoA + CO2 (R00830, EC 2.3.1.37). Catalysed by 5-aminolevulinate synthase: hemA (MTZ49_14905).
* N-Acetyl-L-citrulline <=> L-Citrulline. N-Acetyl-L-citrulline + H2O <=> Acetate + L-Citrulline (R09107, EC 3.5.1.16). Catalysed by acetylornithine deacetylase: argE.
* Anthraniloyl-CoA <=> 2-Methylquinolin-4-ol. Anthraniloyl-CoA + 2 Malonyl-CoA <=> 2-Methylquinolin-4-ol + 3 CO2 + 3 CoA (R12049, EC 2.3.1.-). Catalysed by acyl carrier protein: acpP (MTZ49_10360).
* Indoleglycerol phosphate <=> Indole. Indoleglycerol phosphate <=> Indole + D-Glyceraldehyde 3-phosphate (R02340, EC 4.2.1.20). Catalysed by tryptophan synthase alpha chain: trpA.
* 3-Methyl-2-oxobutanoic acid <=> 2-Dehydropantoate. 5,10-Methylenetetrahydrofolate + 3-Methyl-2-oxobutanoic acid + H2O <=> Tetrahydrofolate + 2-Dehydropantoate (R01226, EC 2.1.2.11). Catalysed by 3-methyl-2-oxobutanoate hydroxymethyltransferase: panB (MTZ49_12865).
* Acetate <=> Acetyl-CoA. ATP + Acetate + CoA <=> AMP + Diphosphate + Acetyl-CoA (R00235, EC 6.2.1.1). Catalysed by acetyl-CoA synthetase: acs (MTZ49_06120).
* D-Glucose 1-phosphate <=> UDP-glucose. UTP + D-Glucose 1-phosphate <=> Diphosphate + UDP-glucose (R00289, EC 2.7.7.9). Catalysed by UTP--glucose-1-phosphate uridylyltransferase: galU (MTZ49_07010).
* 10-Formyltetrahydrofolate <=> 5,10-Methenyltetrahydrofolate. 5,10-Methenyltetrahydrofolate + H2O <=> 10-Formyltetrahydrofolate + H+ (R01655, EC 3.5.4.9). Catalysed by methylenetetrahydrofolate dehydrogenase (NADP+) / methenyltetrahydrofolate cyclohydrolase: folD (MTZ49_05250).
* 5,10-Methenyltetrahydrofolate <=> 5,10-Methylenetetrahydrofolate. 5,10-Methylenetetrahydrofolate + NADP+ <=> 5,10-Methenyltetrahydrofolate + NADPH (R01220, EC 1.5.1.5). Catalysed by methylenetetrahydrofolate dehydrogenase (NADP+) / methenyltetrahydrofolate cyclohydrolase: folD.
* 5,10-Methylenetetrahydrofolate <=> 5-Methyltetrahydrofolate. 5-Methyltetrahydrofolate + NAD+ <=> 5,10-Methylenetetrahydrofolate + NADH + H+ (R07168, EC 1.5.1.54). Catalysed by methylenetetrahydrofolate reductase (NADH): metF (MTZ49_06260).
* 2-Oxo-3-hydroxy-4-phosphobutanoate <=> O-Phospho-4-hydroxy-L-threonine. O-Phospho-4-hydroxy-L-threonine + 2-Oxoglutarate <=> 2-Oxo-3-hydroxy-4-phosphobutanoate + L-Glutamate (R05085, EC 2.6.1.52). Catalysed by phosphoserine aminotransferase: serC.
* Thiamin monophosphate <=> Thiamine. Thiamin monophosphate + H2O <=> Thiamine + Orthophosphate (R02135, EC 3.1.3.100). Catalysed by ribosome biogenesis GTPase / thiamine phosphate phosphatase: rsgA (MTZ49_05315), rsgA (MTZ49_08745).
* Orotate + 5-Phospho-alpha-D-ribose 1-diphosphate <=> Orotidine 5'-phosphate. Orotidine 5'-phosphate + Diphosphate <=> Orotate + 5-Phospho-alpha-D-ribose 1-diphosphate (R01870, EC 2.4.2.10). Catalysed by orotate phosphoribosyltransferase: pyrE (MTZ49_00975).
* Orotidine 5'-phosphate <=> UMP. Orotidine 5'-phosphate <=> UMP + CO2 (R00965, EC 4.1.1.23). Catalysed by orotidine-5'-phosphate decarboxylase: pyrF (MTZ49_11545).
* 5-Hydroxyisourate <=> 5-Hydroxy-2-oxo-4-ureido-2,5-dihydro-1H-imidazole-5-carboxylate. 5-Hydroxyisourate + H2O <=> 5-Hydroxy-2-oxo-4-ureido-2,5-dihydro-1H-imidazole-5-carboxylate (R06601, EC 3.5.2.17). Catalysed by 5-hydroxyisourate hydrolase: uraH (MTZ49_03860).
* L-Threonine <=> 2-Oxobutanoate. L-Threonine <=> 2-Oxobutanoate + Ammonia (R00996, EC 4.3.1.19). Catalysed by threonine dehydratase: ilvA (MTZ49_01340).
* 7,8-Dihydroneopterin 3'-triphosphate <=> 6-Pyruvoyltetrahydropterin. 7,8-Dihydroneopterin 3'-triphosphate <=> 6-Pyruvoyltetrahydropterin + Triphosphate (R04286, EC 4.2.3.12). Catalysed by 6-pyruvoyltetrahydropterin/6-carboxytetrahydropterin synthase: queD.
* L-Tyrosine <=> 3-(4-Hydroxyphenyl)pyruvate. L-Tyrosine + 2-Oxoglutarate <=> 3-(4-Hydroxyphenyl)pyruvate + L-Glutamate (R00734, EC 2.6.1.57, 2.6.1.9). Catalysed by histidinol-phosphate aminotransferase: hisC; aromatic-amino-acid transaminase: MTZ49_04210, MTZ49_10195.
* (R)-Pantoate + beta-Alanine <=> Pantothenate. ATP + (R)-Pantoate + beta-Alanine <=> AMP + Diphosphate + Pantothenate (R02473, EC 6.3.2.1). Catalysed by pantoate--beta-alanine ligase: panC (MTZ49_02080).
* O-Phospho-L-homoserine <=> L-Threonine. O-Phospho-L-homoserine + H2O <=> L-Threonine + Orthophosphate (R01466, EC 4.2.3.1). Catalysed by threonine synthase: thrC (MTZ49_00320).
* Reduced FMN <=> FMN. Reduced FMN + NAD+ <=> FMN + NADH + H+ (R05705, EC 1.5.1.36). Catalysed by flavin reductase (NADH): hpaC (MTZ49_06565).
* Nitrate <=> Nitrite. Nitrite + Acceptor + H2O <=> Nitrate + Reduced acceptor (R00798, EC 1.7.99.-). Catalysed by nitrate reductase / nitrite oxidoreductase, beta subunit: narH (MTZ49_13715); nitrate reductase gamma subunit: narI (MTZ49_13725).
* Acetoacetate <=> (R)-3-Hydroxybutanoate. (R)-3-Hydroxybutanoate + NAD+ <=> Acetoacetate + NADH + H+ (R01361, EC 1.1.1.30). Catalysed by 3-hydroxybutyrate dehydrogenase: MTZ49_08200.
* 1-Dephospho-KDO2-lipid A <=> 1-PEtN-KDO2-lipid A. Phosphatidylethanolamine + 1-Dephospho-KDO2-lipid A <=> Diacylglycerol + 1-PEtN-KDO2-lipid A (R12202, EC 2.7.8.43). Catalysed by lipid A ethanolaminephosphotransferase: eptA (MTZ49_09945).
* GTP <=> (8S)-3',8-Cyclo-7,8-dihydroguanosine 5'-triphosphate. GTP + S-Adenosyl-L-methionine + Reduced acceptor <=> (8S)-3',8-Cyclo-7,8-dihydroguanosine 5'-triphosphate + 5'-Deoxyadenosine + L-Methionine + Acceptor (R09394, EC 4.1.99.22). Catalysed by GTP 3',8-cyclase: moaA (MTZ49_13645).
* (8S)-3',8-Cyclo-7,8-dihydroguanosine 5'-triphosphate <=> Precursor Z. (8S)-3',8-Cyclo-7,8-dihydroguanosine 5'-triphosphate + H2O <=> Precursor Z + Diphosphate (R11372, EC 4.6.1.17). Catalysed by cyclic pyranopterin monophosphate synthase: moaC (MTZ49_13675).
* Molybdopterin <=> Adenylated molybdopterin. ATP + Molybdopterin <=> Diphosphate + Adenylated molybdopterin (R09726, EC 2.7.7.75). Catalysed by molybdopterin adenylyltransferase: mog (MTZ49_13650).
* L-Serine <=> Pyruvate. L-Serine <=> Pyruvate + Ammonia (R00220, EC 4.3.1.19). Catalysed by threonine dehydratase: ilvA.
* 8-Amino-7-(carboxyamino)nonanoate <=> Dethiobiotin. 8-Amino-7-(carboxyamino)nonanoate + ATP <=> Dethiobiotin + ADP + Orthophosphate (R12934, EC 6.3.3.3). Catalysed by dethiobiotin synthetase: bioD.
* GDP-mannose <=> GDP-4-dehydro-6-deoxy-D-mannose. GDP-mannose <=> GDP-4-dehydro-6-deoxy-D-mannose + H2O (R00888, EC 4.2.1.47). Catalysed by GDPmannose 4,6-dehydratase: gmd (MTZ49_11565).
* Sulfate <=> Adenylyl sulfate. ATP + Sulfate <=> Diphosphate + Adenylyl sulfate (R00529, EC 2.7.7.4). Catalysed by bifunctional enzyme CysN/CysC: cysN (MTZ49_02445); sulfate adenylyltransferase subunit 2: cysD (MTZ49_02450).
* Adenylyl sulfate <=> 3'-Phosphoadenylyl sulfate. ATP + Adenylyl sulfate <=> ADP + 3'-Phosphoadenylyl sulfate (R00509, EC 2.7.1.25). Catalysed by adenylylsulfate kinase: cysC (MTZ49_02000); bifunctional enzyme CysN/CysC: cysN.
* UDP-alpha-D-galactose <=> UDP-glucose. UDP-glucose <=> UDP-alpha-D-galactose (R00291, EC 5.1.3.2). Catalysed by UDP-glucose 4-epimerase: galE (MTZ49_14335).
* (S)-1-Pyrroline-5-carboxylate <=> L-Proline. L-Proline + NAD+ <=> (S)-1-Pyrroline-5-carboxylate + NADH + H+ (R01248, EC 1.5.1.2). Catalysed by pyrroline-5-carboxylate reductase: proC.
* 4-Amino-5-hydroxymethyl-2-methylpyrimidine diphosphate + 4-Methyl-5-(2-phosphooxyethyl)thiazole <=> Thiamin monophosphate. 4-Amino-5-hydroxymethyl-2-methylpyrimidine diphosphate + 4-Methyl-5-(2-phosphooxyethyl)thiazole <=> Diphosphate + Thiamin monophosphate (R03223, EC 2.5.1.3). Catalysed by thiamine-phosphate pyrophosphorylase: thiE.
* D-glycero-alpha-D-manno-Heptose 1,7-bisphosphate <=> D-glycero-alpha-D-manno-Heptose 1-phosphate. D-glycero-alpha-D-manno-Heptose 1,7-bisphosphate + H2O <=> D-glycero-alpha-D-manno-Heptose 1-phosphate + Orthophosphate (R09771, EC 3.1.3.83). Catalysed by D-glycero-D-manno-heptose 1,7-bisphosphate phosphatase: gmhB.
* 4-Aminobutanoate <=> Succinate semialdehyde. 4-Aminobutanoate + 2-Oxoglutarate <=> Succinate semialdehyde + L-Glutamate (R01648, EC 2.6.1.19). Catalysed by 4-aminobutyrate aminotransferase / (S)-3-amino-2-methylpropionate transaminase / 5-aminovalerate transaminase: MTZ49_12110; 5-aminovalerate/4-aminobutyrate aminotransferase: gabT.
* Prephenate <=> L-Arogenate. Oxaloacetate + L-Arogenate <=> L-Aspartate + Prephenate (R01731, EC 2.6.1.57). Catalysed by aromatic-amino-acid transaminase: MTZ49_04210, MTZ49_10195.
* L-Arogenate <=> L-Phenylalanine. L-Arogenate <=> L-Phenylalanine + H2O + CO2 (R00691, EC 4.2.1.51). Catalysed by chorismate mutase / prephenate dehydratase: pheA.
* O-Acetyl-L-serine + Hydrogen sulfide <=> L-Cysteine. O-Acetyl-L-serine + Hydrogen sulfide <=> L-Cysteine + Acetate (R00897, EC 2.5.1.47). Catalysed by cysteine synthase: cysK (MTZ49_11715).
* gamma-L-Glutamyl-L-cysteine <=> Glutathione. ATP + gamma-L-Glutamyl-L-cysteine + Glycine <=> ADP + Orthophosphate + Glutathione (R00497, EC 6.3.2.3). Catalysed by glutathione synthase: gshB (MTZ49_03455).
* Nitrate <=> Nitrite. Nitrate + Hydroquinone <=> Nitrite + Quinone + H2O (R09497, EC 1.7.5.1). Catalysed by nitrate reductase / nitrite oxidoreductase, beta subunit: narH; nitrate reductase gamma subunit: narI.
* Hexadecanoic acid <=> Palmitoyl-CoA. ATP + Hexadecanoic acid + CoA <=> AMP + Palmitoyl-CoA + Diphosphate (R01280, EC 6.2.1.3). Catalysed by long-chain-fatty-acid---CoA ligase: MTZ49_12465.
* Ubiquinone + NADH + H+ => Ubiquinol + NAD+. Ubiquinone + NADH + H+ + 4 H+ <=> Ubiquinol + NAD+ + 4 H+ (R11945, EC 7.1.1.2). Catalysed by NADH-quinone oxidoreductase subunit A: ndhC (MTZ49_12035); NADH-quinone oxidoreductase subunit E: nuoE (MTZ49_12020); NADH-quinone oxidoreductase subunit F: MTZ49_03770, nuoF (MTZ49_12015); NADH-quinone oxidoreductase subunit G: nuoG (MTZ49_12010); NADH-quinone oxidoreductase subunit H: nuoH (MTZ49_12005); NADH-quinone oxidoreductase subunit I: nuoI (MTZ49_12000); NADH-quinone oxidoreductase subunit J: nuoJ (MTZ49_11995); NADH-quinone oxidoreductase subunit K: nuoK (MTZ49_11990); NADH-quinone oxidoreductase subunit L: nuoL (MTZ49_11985); NADH-quinone oxidoreductase subunit M: nuoM (MTZ49_11980); NADH-quinone oxidoreductase subunit N: nuoN (MTZ49_11975); NADH-quinone oxidoreductase subunit C/D: nuoC (MTZ49_12025).
* D-Ribose 5-phosphate + D-Glyceraldehyde 3-phosphate + L-Glutamine <=> Pyridoxal phosphate. D-Ribose 5-phosphate + D-Glyceraldehyde 3-phosphate + L-Glutamine <=> Pyridoxal phosphate + L-Glutamate + 3 H2O + Orthophosphate (R10089, EC 4.3.3.6). Catalysed by pyridoxal 5'-phosphate synthase pdxS subunit: pdxS (MTZ49_03160); pyridoxal 5'-phosphate synthase pdxT subunit: pdxT (MTZ49_03155).
* 2-Oxoadipate <=> Glutaryl-CoA. 2-Oxoadipate + CoA + NAD+ <=> Glutaryl-CoA + CO2 + NADH + H+ (R01933, EC 1.2.1.-). Catalysed by dihydrolipoyl dehydrogenase: lpdA; 2-oxoglutarate dehydrogenase E2 component (dihydrolipoamide succinyltransferase): odhB.
* Malonyl-[acyl-carrier protein] + Hexadecanoyl-[acp] <=> 3-Oxostearoyl-[acp]. Hexadecanoyl-[acp] + Malonyl-[acyl-carrier protein] <=> 3-Oxostearoyl-[acp] + Acyl-carrier protein + CO2 (R07762, EC 2.3.1.179, 2.3.1.41). Catalysed by 3-oxoacyl-[acyl-carrier-protein] synthase I: fabB; 3-oxoacyl-[acyl-carrier-protein] synthase II: fabF.
* 3-Oxostearoyl-[acp] <=> (3R)-3-Hydroxyoctadecanoyl-[acyl-carrier protein]. 3-Oxostearoyl-[acp] + NADPH + H+ <=> (3R)-3-Hydroxyoctadecanoyl-[acyl-carrier protein] + NADP+ (R07763, EC 1.1.1.100). Catalysed by 3-oxoacyl-[acyl-carrier protein] reductase: fabG.
* (3R)-3-Hydroxyoctadecanoyl-[acyl-carrier protein] <=> (2E)-Octadecenoyl-[acp]. (3R)-3-Hydroxyoctadecanoyl-[acyl-carrier protein] <=> (2E)-Octadecenoyl-[acp] + H2O (R07764, EC 2.3.1.-, 4.2.1.-). Catalysed by 3-hydroxyacyl-[acyl-carrier-protein] dehydratase: fabZ.
* (2E)-Octadecenoyl-[acp] <=> Octadecanoyl-[acyl-carrier protein]. (2E)-Octadecenoyl-[acp] + NADH + H+ <=> Octadecanoyl-[acyl-carrier protein] + NAD+ (R07765, EC 1.3.1.9). Catalysed by enoyl-[acyl-carrier protein] reductase I: fabI.
* (S)-3-Hydroxybutanoyl-CoA <=> (R)-3-Hydroxybutanoyl-CoA (R03276, EC 5.1.2.3). Catalysed by 3-hydroxyacyl-CoA dehydrogenase / enoyl-CoA hydratase / 3-hydroxybutyryl-CoA epimerase / enoyl-CoA isomerase: fadB.
* 3-Oxopropanoate <=> beta-Alanine. beta-Alanine + 2-Oxoglutarate <=> 3-Oxopropanoate + L-Glutamate (R00908, EC 2.6.1.19). Catalysed by 4-aminobutyrate aminotransferase / (S)-3-amino-2-methylpropionate transaminase / 5-aminovalerate transaminase: MTZ49_12110.
* Propanoyl-CoA <=> Propanoyl phosphate. Propanoyl-CoA + Orthophosphate <=> Propanoyl phosphate + CoA (R00921, EC 2.3.1.8). Catalysed by phosphate acetyltransferase: pta.
* Fumarate <=> L-Aspartate. L-Aspartate <=> Fumarate + Ammonia (R00490, EC 4.3.1.1). Catalysed by aspartate ammonia-lyase: aspA (MTZ49_03370).
* L-Glutamate <=> L-Glutamine. L-Glutamine + H2O <=> L-Glutamate + Ammonia (R00256, EC 3.5.1.2, 6.3.5.5). Catalysed by glutaminase: glsA (MTZ49_01720); carbamoyl-phosphate synthase large subunit: carB; carbamoyl-phosphate synthase small subunit: carA.
* L-Glutamate <=> D-Glutamate (R00260, EC 5.1.1.3). Catalysed by glutamate racemase: murI (MTZ49_07805).
* 2-Oxoglutarate <=> L-Glutamate. 2 L-Glutamate + NADP+ <=> L-Glutamine + 2-Oxoglutarate + NADPH + H+ (R00114, EC 1.4.1.13). Catalysed by glutamate synthase (NADPH) large chain: gltB; glutamate synthase (NADPH) small chain: MTZ49_02605.
* L-Glutamate <=> (S)-1-Pyrroline-5-carboxylate. (S)-1-Pyrroline-5-carboxylate + NAD+ + 2 H2O <=> L-Glutamate + NADH + H+ (R00707, EC 1.2.1.88). Catalysed by RHH-type transcriptional regulator, proline utilization regulon repressor / proline dehydrogenase / delta 1-pyrroline-5-carboxylate dehydrogenase: putA.
* 2-Oxoglutarate <=> L-Glutamate. L-Glutamate + NAD+ + H2O <=> 2-Oxoglutarate + Ammonia + NADH + H+ (R00243, EC 1.4.1.2). Catalysed by glutamate dehydrogenase: MTZ49_00820.
* 2-Hydroxy-3-oxopropanoate <=> 2-Dehydro-3-deoxy-D-glucarate. 2-Hydroxy-3-oxopropanoate + Pyruvate <=> 2-Dehydro-3-deoxy-D-glucarate (R03277, EC 4.1.2.20). Catalysed by 2-dehydro-3-deoxyglucarate aldolase: garL (MTZ49_08775).
* L-erythro-4-Hydroxyglutamate <=> L-1-Pyrroline-3-hydroxy-5-carboxylate. L-1-Pyrroline-3-hydroxy-5-carboxylate + NAD+ + 2 H2O <=> L-erythro-4-Hydroxyglutamate + NADH + H+ (R04444, EC 1.2.1.88). Catalysed by RHH-type transcriptional regulator, proline utilization regulon repressor / proline dehydrogenase / delta 1-pyrroline-5-carboxylate dehydrogenase: putA.
* L-erythro-4-Hydroxyglutamate <=> L-1-Pyrroline-3-hydroxy-5-carboxylate. L-1-Pyrroline-3-hydroxy-5-carboxylate + NADP+ + 2 H2O <=> L-erythro-4-Hydroxyglutamate + NADPH + H+ (R04445, EC 1.2.1.88). Catalysed by RHH-type transcriptional regulator, proline utilization regulon repressor / proline dehydrogenase / delta 1-pyrroline-5-carboxylate dehydrogenase: putA.
* L-erythro-4-Hydroxyglutamate <=> L-4-Hydroxyglutamate semialdehyde. L-erythro-4-Hydroxyglutamate + NADH + H+ <=> L-4-Hydroxyglutamate semialdehyde + NAD+ + H2O (R05051, EC 1.2.1.88). Catalysed by RHH-type transcriptional regulator, proline utilization regulon repressor / proline dehydrogenase / delta 1-pyrroline-5-carboxylate dehydrogenase: putA.
* Pyridoxine <=> Pyridoxine phosphate. ATP + Pyridoxine <=> ADP + Pyridoxine phosphate (R01909, EC 2.7.1.35). Catalysed by pyridoxine kinase: pdxY (MTZ49_10125).
* Ammonia <=> Hydroxylamine. Ammonia + NAD+ + H2O <=> Hydroxylamine + NADH + H+ (R00143, EC 1.7.99.1). Catalysed by hydroxylamine reductase: hcp (MTZ49_12725).
* Pyruvate <=> (S)-Lactate. (S)-Lactate + 2 Ferricytochrome c <=> Pyruvate + 2 Ferrocytochrome c + 2 H+ (R00196, EC 1.1.2.3). Catalysed by L-lactate dehydrogenase (cytochrome): MTZ49_11515.
* Acetate <=> Acetyl adenylate. ATP + Acetate <=> Diphosphate + Acetyl adenylate (R00316, EC 6.2.1.1). Catalysed by acetyl-CoA synthetase: acs.
* Acetyl adenylate <=> Acetyl-CoA. Acetyl adenylate + CoA <=> AMP + Acetyl-CoA (R00236, EC 6.2.1.1). Catalysed by acetyl-CoA synthetase: acs.
* Pyruvate <=> Acetyl-CoA. Pyruvate + CoA + NAD+ <=> Acetyl-CoA + CO2 + NADH + H+ (R00209, EC 1.2.1.104). Catalysed by pyruvate dehydrogenase E1 component: aceE (MTZ49_00245); dihydrolipoyl dehydrogenase: lpdA; pyruvate dehydrogenase E2 component (dihydrolipoyllysine-residue acetyltransferase): aceF (MTZ49_00240).
* Pyruvate <=> Acetyl-CoA. Acetyl-CoA + Formate <=> CoA + Pyruvate (R00212, EC 2.3.1.54). Catalysed by formate C-acetyltransferase: pflB (MTZ49_08795).
* Pyruvate <=> L-Cysteine. L-Cysteine + H2O <=> Hydrogen sulfide + Pyruvate + Ammonia (R00782, EC 4.4.1.13). Catalysed by cysteine-S-conjugate beta-lyase: MTZ49_02165.
* L-Cystine <=> Thiocysteine. L-Cystine + H2O <=> Pyruvate + Ammonia + Thiocysteine (R02408, EC 4.4.1.13). Catalysed by cysteine-S-conjugate beta-lyase: MTZ49_02165.
* Phosphoenolpyruvate <=> Pyruvate. Nucleoside triphosphate + Pyruvate <=> NDP + Phosphoenolpyruvate (R02320, EC 2.7.1.40). Catalysed by pyruvate kinase: pyk.
* 2-Oxoglutarate <=> Succinyl-CoA. 2-Oxoglutarate + CoA + NAD+ <=> Succinyl-CoA + CO2 + NADH + H+ (R08549, EC 1.2.1.105). Catalysed by dihydrolipoyl dehydrogenase: lpdA; 2-oxoglutarate dehydrogenase E2 component (dihydrolipoamide succinyltransferase): odhB.
* D-Glutamate <=> D-Glutamine. D-Glutamine + H2O <=> D-Glutamate + Ammonia (R01579, EC 3.5.1.2). Catalysed by glutaminase: glsA.
* Succinate semialdehyde <=> 2,4-Dihydroxyhept-2-enedioate. Succinate semialdehyde + Pyruvate <=> 2,4-Dihydroxyhept-2-enedioate (R01647, EC 4.1.2.52). Catalysed by 4-hydroxy-2-oxoheptanedioate aldolase: hpaI (MTZ49_06595).
* 2-Methylprop-2-enoyl-CoA <=> (S)-3-Hydroxyisobutyryl-CoA. 2-Methylprop-2-enoyl-CoA + H2O <=> (S)-3-Hydroxyisobutyryl-CoA (R04224, EC 4.2.1.17). Catalysed by 3-hydroxyacyl-CoA dehydrogenase / enoyl-CoA hydratase / 3-hydroxybutyryl-CoA epimerase / enoyl-CoA isomerase: fadB.
* (S)-Methylmalonate semialdehyde <=> L-3-Aminoisobutanoate. L-3-Aminoisobutanoate + 2-Oxoglutarate <=> (S)-Methylmalonate semialdehyde + L-Glutamate (R04188, EC 2.6.1.22). Catalysed by 4-aminobutyrate aminotransferase / (S)-3-amino-2-methylpropionate transaminase / 5-aminovalerate transaminase: MTZ49_12110.
* 4-Hydroxyphenylacetate <=> 3,4-Dihydroxyphenylacetate. 4-Hydroxyphenylacetate + Oxygen + NADH + H+ <=> 3,4-Dihydroxyphenylacetate + NAD+ + H2O (R02698, EC 1.14.14.9). Catalysed by 4-hydroxyphenylacetate 3-monooxygenase: hpaB (MTZ49_05110), hpaB (MTZ49_06570); flavin reductase (NADH): hpaC.
* Itaconate <=> Itaconyl-CoA. ATP + Itaconate + CoA <=> ADP + Orthophosphate + Itaconyl-CoA (R02404, EC 6.2.1.5). Catalysed by succinyl-CoA synthetase alpha subunit: sucD; succinyl-CoA synthetase beta subunit: sucC.
* GTP <=> Guanosine 3'-diphosphate 5'-triphosphate. ATP + GTP <=> AMP + Guanosine 3'-diphosphate 5'-triphosphate (R00429, EC 2.7.6.5). Catalysed by GTP pyrophosphokinase: relA (MTZ49_07595).
* Guanosine 3'-diphosphate 5'-triphosphate <=> Guanosine 3',5'-bis(diphosphate). Guanosine 3'-diphosphate 5'-triphosphate + H2O <=> Guanosine 3',5'-bis(diphosphate) + Orthophosphate (R03409, EC 3.6.1.11, 3.6.1.40). Catalysed by exopolyphosphatase / guanosine-5'-triphosphate,3'-diphosphate pyrophosphatase: ppx (MTZ49_02835).
* GDP <=> GTP. GTP + Pyruvate <=> GDP + Phosphoenolpyruvate (R00430, EC 2.7.1.40). Catalysed by pyruvate kinase: pyk.
* Xanthosine 5'-phosphate <=> Xanthosine. Xanthosine 5'-phosphate + H2O <=> Xanthosine + Orthophosphate (R02719, EC 3.1.3.5). Catalysed by 5'/3'-nucleotidase: surE.
* dGTP <=> dGMP. dGTP + H2O <=> dGMP + Diphosphate (R01855, EC 3.6.1.-). Catalysed by XTP/dITP diphosphohydrolase: rdgB (MTZ49_14765).
* Deoxyguanosine <=> dGMP. dGMP + H2O <=> Deoxyguanosine + Orthophosphate (R01968, EC 3.1.3.5). Catalysed by 5'/3'-nucleotidase: surE.
* Tetrahydrofolate <=> 10-Formyltetrahydrofolate. 10-Formyltetrahydrofolate + H2O <=> Formate + Tetrahydrofolate (R00944, EC 3.5.1.10). Catalysed by formyltetrahydrofolate deformylase: purU (MTZ49_06730).
* Tetrahydrofolate <=> 10-Formyltetrahydrofolate. L-Methionyl-tRNA + 10-Formyltetrahydrofolate <=> Tetrahydrofolate + N-Formylmethionyl-tRNA (R03940, EC 2.1.2.9). Catalysed by methionyl-tRNA formyltransferase: fmt (MTZ49_08120).
* Tetrahydrofolate <=> 5,10-Methenyltetrahydrofolate. 5'-Phosphoribosylglycinamide + 5,10-Methenyltetrahydrofolate + H2O <=> 5'-Phosphoribosyl-N-formylglycinamide + Tetrahydrofolate (R04326, EC 2.1.2.2). Catalysed by phosphoribosylglycinamide formyltransferase 1: purN.
* P1,P4-Bis(5'-adenosyl)tetraphosphate <=> ADP. P1,P4-Bis(5'-adenosyl)tetraphosphate + H2O <=> 2 ADP (R00125, EC 3.6.1.41). Catalysed by bis(5'-nucleosyl)-tetraphosphatase (symmetrical): MTZ49_06660.
* Adenosine <=> Adenine. Adenosine + Orthophosphate <=> Adenine + alpha-D-Ribose 1-phosphate (R01561, EC 2.4.2.1). Catalysed by purine-nucleoside/S-methyl-5'-thioadenosine phosphorylase / adenosine deaminase: pgeF.
* 3',5'-Cyclic AMP <=> AMP. 3',5'-Cyclic AMP + H2O <=> AMP (R00191, EC 3.1.4.53). Catalysed by 3',5'-cyclic-AMP phosphodiesterase: cpdA (MTZ49_02850).
* dATP <=> dADP. dATP + Pyruvate <=> dADP + Phosphoenolpyruvate (R01138, EC 2.7.1.40). Catalysed by pyruvate kinase: pyk.
* dADP <=> dAMP. ATP + dAMP <=> ADP + dADP (R01547, EC 2.7.4.3). Catalysed by adenylate kinase: adk.
* dAMP <=> Deoxyadenosine. dAMP + H2O <=> Deoxyadenosine + Orthophosphate (R02088, EC 3.1.3.5). Catalysed by 5'/3'-nucleotidase: surE.
* Hypoxanthine <=> Adenine. Adenine + H2O <=> Hypoxanthine + Ammonia (R01244, EC 3.5.4.2). Catalysed by adenine deaminase: MTZ49_14680.
* Dimethylallyl diphosphate <=> tRNA containing 6-isopentenyladenosine. Dimethylallyl diphosphate + tRNA adenine <=> Diphosphate + tRNA containing 6-isopentenyladenosine (R01122, EC 2.5.1.75). Catalysed by tRNA dimethylallyltransferase: miaA (MTZ49_05265).

The pathway described above: Metabolic pathways - Entomomonas sp. E2T0
KEGG pathway ento01100
